Carbon metabolism - Diprion similis
KEGG pathway dsm01200
Organism: Diprion similis (Eukaryotes > Animals > Insects > Hymenoptera)
Derived from the reference map by orthology, which does not show that the pathway is active here.
Class: Pathway map

Carbon metabolism is the most basic aspect of life. This map presents an overall view of central carbon metabolism, where the number of carbons is shown for each compound denoted by a circle, excluding a cofactor (CoA, CoM, THF, or THMPT) that is replaced by an asterisk. The map contains carbon utilization pathways of glycolysis (map00010), pentose phosphate pathway (map00030), and citrate cycle (map00020), and six known carbon fixation pathways (map00710 and map00720) as well as some pathways of methane metabolism (map00680). The six carbon fixation pathways are: (1) reductive pentose phosphate cycle (Calvin cycle) in plants and cyanobacteria that perform oxygenic photosynthesis, (2) reductive citrate cycle in photosynthetic green sulfur bacteria and some chemolithoautotrophs, (3) 3-hydroxypropionate bi-cycle in photosynthetic green nonsulfur bacteria, two variants of 4-hydroxybutyrate pathways in Crenarchaeota called (4) hydroxypropionate-hydroxybutyrate cycle and (5) dicarboxylate-hydroxybutyrate cycle, and (6) reductive acetyl-CoA pathway in methanogenic bacteria.

Pentose phosphate pathway (Pentose phosphate cycle) (module M00004, complete in this genome)
1. beta-D-Glucose 6-phosphate => D-Glucono-1,5-lactone 6-phosphate. beta-D-Glucose 6-phosphate + NADP+ <=> D-Glucono-1,5-lactone 6-phosphate + NADPH + H+ (R02736, EC 1.1.1.363, 1.1.1.49). Catalysed by glucose-6-phosphate 1-dehydrogenase: Zw (124410874). Alternatively: beta-D-Glucose 6-phosphate + NAD+ <=> D-Glucono-1,5-lactone 6-phosphate + NADH + H+ (R10907, EC 1.1.1.363). Catalysed by glucose-6-phosphate 1-dehydrogenase: Zw.
2. D-Glucono-1,5-lactone 6-phosphate => 6-Phospho-D-gluconate. D-Glucono-1,5-lactone 6-phosphate + H2O <=> 6-Phospho-D-gluconate (R02035, EC 3.1.1.31). Catalysed by 6-phosphogluconolactonase: Pgls (124404369).
3. 6-Phospho-D-gluconate => D-Ribulose 5-phosphate. 6-Phospho-D-gluconate + NADP+ <=> D-Ribulose 5-phosphate + CO2 + NADPH + H+ (R01528, EC 1.1.1.44). Catalysed by 6-phosphogluconate dehydrogenase: Pgd (124408533). Alternatively: 6-Phospho-D-gluconate + NAD+ <=> D-Ribulose 5-phosphate + CO2 + NADH + H+ (R10221, EC 1.1.1.343). Catalysed by 6-phosphogluconate dehydrogenase: Pgd.
4. D-Ribulose 5-phosphate <=> D-Xylulose 5-phosphate (R01529, EC 5.1.3.1). Catalysed by ribulose-phosphate 3-epimerase: Rpe (124406965).
5. From the product of step 3: D-Ribulose 5-phosphate <=> D-Ribose 5-phosphate. D-Ribose 5-phosphate <=> D-Ribulose 5-phosphate (R01056, EC 5.3.1.6). Catalysed by ribose 5-phosphate isomerase A: Rpi (124407498), 124409055.
6. D-Ribose 5-phosphate + D-Xylulose 5-phosphate <=> Sedoheptulose 7-phosphate + D-Glyceraldehyde 3-phosphate. Sedoheptulose 7-phosphate + D-Glyceraldehyde 3-phosphate <=> D-Ribose 5-phosphate + D-Xylulose 5-phosphate (R01641, EC 2.2.1.1). Catalysed by transketolase: 124410844.
7. Sedoheptulose 7-phosphate + D-Glyceraldehyde 3-phosphate <=> D-Erythrose 4-phosphate + D-Fructose 6-phosphate (R08575, EC 2.2.1.2). Catalysed by transaldolase: Taldo (124412688).
8. D-Erythrose 4-phosphate + D-Xylulose 5-phosphate <=> D-Fructose 6-phosphate + D-Glyceraldehyde 3-phosphate. D-Fructose 6-phosphate + D-Glyceraldehyde 3-phosphate <=> D-Erythrose 4-phosphate + D-Xylulose 5-phosphate (R01067, EC 2.2.1.1). Catalysed by transketolase: 124410844.
9. D-Fructose 6-phosphate <=> alpha-D-Glucose 6-phosphate. alpha-D-Glucose 6-phosphate <=> D-Fructose 6-phosphate (R13199, EC 5.3.1.9). Catalysed by glucose-6-phosphate isomerase: Pgi (124407162).
10. alpha-D-Glucose 6-phosphate <=> beta-D-Glucose 6-phosphate (R02739, EC 5.3.1.9). Catalysed by glucose-6-phosphate isomerase: Pgi.

Glycolysis (Embden-Meyerhof pathway), glucose => pyruvate (module M00001, complete in this genome)
1. alpha-D-Glucose => alpha-D-Glucose 6-phosphate. ATP + alpha-D-Glucose <=> ADP + alpha-D-Glucose 6-phosphate (R01786, EC 2.7.1.1). Catalysed by hexokinase: 124409083, Hex-A (124413241). Alternatively: alpha-D-Glucose + ADP <=> alpha-D-Glucose 6-phosphate + AMP (R09085, EC 2.7.1.147). Catalysed by ADP-dependent glucokinase: 124413543.
2. alpha-D-Glucose 6-phosphate <=> D-Fructose 6-phosphate. Reaction R13199 (Pgi), as in step 9 of module M00004.
3. D-Fructose 6-phosphate => D-Fructose 1,6-bisphosphate. ATP + D-Fructose 6-phosphate <=> ADP + D-Fructose 1,6-bisphosphate (R00756, EC 2.7.1.11). Catalysed by 6-phosphofructokinase 1: Pfk (124405712).
4. D-Fructose 1,6-bisphosphate <=> Glycerone phosphate + D-Glyceraldehyde 3-phosphate (R01068, EC 4.1.2.13). Catalysed by fructose-bisphosphate aldolase, class I: 124406431, 124406525.
5. Glycerone phosphate <=> D-Glyceraldehyde 3-phosphate. D-Glyceraldehyde 3-phosphate <=> Glycerone phosphate (R01015, EC 5.3.1.1). Catalysed by triosephosphate isomerase (TIM): Tpi (124409769).
6. D-Glyceraldehyde 3-phosphate <=> 3-Phospho-D-glyceroyl phosphate. D-Glyceraldehyde 3-phosphate + Orthophosphate + NAD+ <=> 3-Phospho-D-glyceroyl phosphate + NADH + H+ (R01061, EC 1.2.1.12). Catalysed by glyceraldehyde 3-phosphate dehydrogenase (phosphorylating): 124411677, 124412322.
7. 3-Phospho-D-glyceroyl phosphate <=> 3-Phospho-D-glycerate. ATP + 3-Phospho-D-glycerate <=> ADP + 3-Phospho-D-glyceroyl phosphate (R01512, EC 2.7.2.3). Catalysed by phosphoglycerate kinase: Pgk (124410100).
8. 3-Phospho-D-glycerate <=> 2-Phospho-D-glycerate. 2-Phospho-D-glycerate <=> 3-Phospho-D-glycerate (R01518, EC 5.4.2.11). Catalysed by 2,3-bisphosphoglycerate-dependent phosphoglycerate mutase: Pglym78 (124413028).
9. 2-Phospho-D-glycerate <=> Phosphoenolpyruvate. 2-Phospho-D-glycerate <=> Phosphoenolpyruvate + H2O (R00658, EC 4.2.1.11). Catalysed by enolase 1/2/3: 124404825, Eno (124406054).
10. Phosphoenolpyruvate => Pyruvate. ATP + Pyruvate <=> ADP + Phosphoenolpyruvate (R00200, EC 2.7.1.40). Catalysed by pyruvate kinase: 124405615, 124409129.

Citrate cycle (TCA cycle, Krebs cycle) (module M00009, complete in this genome)
1. Acetyl-CoA + Oxaloacetate <=> Citrate. Citrate + CoA <=> Acetyl-CoA + H2O + Oxaloacetate (R00351, EC 2.3.3.1). Catalysed by citrate synthase: 124406524, kdn (124409844).
2. Citrate => Isocitrate. Citrate <=> cis-Aconitate + H2O (R01325, EC 4.2.1.3). Catalysed by aconitate hydratase: mAcon1 (124406120), 124412842. Then: Isocitrate <=> cis-Aconitate + H2O (R01900, EC 4.2.1.3). Catalysed by aconitate hydratase: mAcon1, 124412842. Alternatively: Citrate <=> Isocitrate (R01324, EC 4.2.1.3). Catalysed by aconitate hydratase: mAcon1, 124412842.
3. Isocitrate => 2-Oxoglutarate. Isocitrate + NADP+ <=> Oxalosuccinate + NADPH + H+ (R01899, EC 1.1.1.42). Catalysed by isocitrate dehydrogenase: Idh (124411044). Then: Oxalosuccinate <=> 2-Oxoglutarate + CO2 (R00268, EC 1.1.1.42). Catalysed by isocitrate dehydrogenase: Idh. Alternatively: Isocitrate + NADP+ <=> 2-Oxoglutarate + CO2 + NADPH + H+ (R00267, EC 1.1.1.42). Catalysed by isocitrate dehydrogenase: Idh. Alternatively: Isocitrate + NAD+ <=> 2-Oxoglutarate + CO2 + NADH + H+ (R00709, EC 1.1.1.41). Catalysed by isocitrate dehydrogenase (NAD+): Idh3g (124404827), Idh3b (124405521), Idh3a (124413062).
4. 2-Oxoglutarate + Enzyme N6-(lipoyl)lysine => [Dihydrolipoyllysine-residue succinyltransferase] S-succinyldihydrolipoyllysine. 2-Oxoglutarate + Thiamin diphosphate <=> 3-Carboxy-1-hydroxypropyl-ThPP + CO2 (R00621, EC 1.2.4.2). Catalysed by 2-oxoglutarate dehydrogenase E1 component: 124405277, Nc73EF (124409640). Then: 3-Carboxy-1-hydroxypropyl-ThPP + Enzyme N6-(lipoyl)lysine <=> [Dihydrolipoyllysine-residue succinyltransferase] S-succinyldihydrolipoyllysine + Thiamin diphosphate (R03316, EC 1.2.4.2). Catalysed by 2-oxoglutarate dehydrogenase E1 component: 124405277, Nc73EF. Alternatively: 2-Oxoglutarate + Enzyme N6-(lipoyl)lysine <=> [Dihydrolipoyllysine-residue succinyltransferase] S-succinyldihydrolipoyllysine + CO2 (R01700, EC 1.2.4.2). Catalysed by 2-oxoglutarate dehydrogenase E1 component: 124405277, Nc73EF.
5. [Dihydrolipoyllysine-residue succinyltransferase] S-succinyldihydrolipoyllysine => Succinyl-CoA + Enzyme N6-(dihydrolipoyl)lysine. Succinyl-CoA + Enzyme N6-(dihydrolipoyl)lysine <=> CoA + [Dihydrolipoyllysine-residue succinyltransferase] S-succinyldihydrolipoyllysine (R02570, EC 2.3.1.61). Catalysed by 2-oxoglutarate dehydrogenase E2 component (dihydrolipoamide succinyltransferase): 124414016.
6. Enzyme N6-(dihydrolipoyl)lysine => Enzyme N6-(lipoyl)lysine. Enzyme N6-(dihydrolipoyl)lysine + NAD+ <=> Enzyme N6-(lipoyl)lysine + NADH + H+ (R07618, EC 1.8.1.4). Catalysed by dihydrolipoyl dehydrogenase: 124410043.
7. Succinyl-CoA <=> Succinate. GTP + Succinate + CoA <=> GDP + Orthophosphate + Succinyl-CoA (R00432, EC 6.2.1.4). Catalysed by succinyl-CoA synthetase alpha subunit: Scsalpha1 (124409170); succinyl-CoA synthetase beta subunit: 124409056, ScsbetaA (124409099), ScsbetaG (124411165). Alternatively: ITP + Succinate + CoA <=> IDP + Orthophosphate + Succinyl-CoA (R00727, EC 6.2.1.4). Catalysed by succinyl-CoA synthetase alpha subunit: Scsalpha1; succinyl-CoA synthetase beta subunit: 124409056, ScsbetaA, ScsbetaG.
8. Succinate <=> Fumarate. Quinone + Succinate <=> Hydroquinone + Fumarate (R02164, EC 1.3.5.1). Catalysed by succinate dehydrogenase (ubiquinone) flavoprotein subunit: SdhA (124416487), 124416489; succinate dehydrogenase (ubiquinone) iron-sulfur subunit: SdhB (124404794), 124410288; succinate dehydrogenase (ubiquinone) cytochrome b560 subunit: 124409449; succinate dehydrogenase (ubiquinone) membrane anchor subunit: SdhD (124407914).
9. Fumarate <=> (S)-Malate. (S)-Malate <=> Fumarate + H2O (R01082, EC 4.2.1.2). Catalysed by fumarate hydratase, class II: 124412877.
10. (S)-Malate <=> Oxaloacetate. (S)-Malate + NAD+ <=> Oxaloacetate + NADH + H+ (R00342, EC 1.1.1.37). Catalysed by malate dehydrogenase: Mdh1 (124407451); malate dehydrogenase: 124405955, Mdh2 (124407773).

Glycine cleavage system (module M00621, complete in this genome)
1. Glycine + Lipoylprotein <=> [Protein]-S8-aminomethyldihydrolipoyllysine + CO2 (R03425, EC 1.4.4.2). Catalysed by glycine cleavage system P protein (glycine dehydrogenase): 124409293.
2. [Protein]-S8-aminomethyldihydrolipoyllysine + Tetrahydrofolate <=> Dihydrolipoylprotein + 5,10-Methylenetetrahydrofolate + Ammonia (R04125, EC 2.1.2.10). Catalysed by glycine cleavage system T protein (aminomethyltransferase): 124412346.
3. Dihydrolipoylprotein => Lipoylprotein. Dihydrolipoylprotein + NAD+ <=> Lipoylprotein + NADH + H+ (R03815, EC 1.8.1.4). Catalysed by dihydrolipoyl dehydrogenase: 124410043.
4. From the substrate of step 2: Glycine + Tetrahydrofolate => Ammonia + 5,10-Methylenetetrahydrofolate. Glycine + Tetrahydrofolate + NAD+ <=> 5,10-Methylenetetrahydrofolate + Ammonia + CO2 + NADH + H+ (R01221, EC 1.4.1.27). Catalysed by glycine cleavage system P protein (glycine dehydrogenase): 124409293; dihydrolipoyl dehydrogenase: 124410043; glycine cleavage system T protein (aminomethyltransferase): 124412346; glycine cleavage system H protein: ppl (124404442).

Reductive pentose phosphate cycle (Calvin cycle) (module M00165, partly present)
1. CO2 + D-Ribulose 1,5-bisphosphate => 3-Phospho-D-glycerate. Reaction R00024. No gene is listed for this step.
2. 3-Phospho-D-glycerate <=> 3-Phospho-D-glyceroyl phosphate. Reaction R01512 (Pgk), as in step 7 of module M00001.
3. 3-Phospho-D-glyceroyl phosphate <=> D-Glyceraldehyde 3-phosphate. Reaction R01061 (124411677, 124412322), as in step 6 of module M00001.
4. D-Glyceraldehyde 3-phosphate <=> Glycerone phosphate. Reaction R01015 (Tpi), as in step 5 of module M00001.
5. D-Glyceraldehyde 3-phosphate + Glycerone phosphate <=> D-Fructose 1,6-bisphosphate. Reaction R01068 (124406431, 124406525), as in step 4 of module M00001.
6. D-Fructose 1,6-bisphosphate => D-Fructose 6-phosphate. D-Fructose 1,6-bisphosphate + H2O <=> D-Fructose 6-phosphate + Orthophosphate (R00762, EC 3.1.3.11). Catalysed by fructose-1,6-bisphosphatase I: fbp (124411544).
7. D-Fructose 6-phosphate + D-Glyceraldehyde 3-phosphate <=> D-Erythrose 4-phosphate + D-Xylulose 5-phosphate. Reaction R01067 (124410844), as in step 8 of module M00004.
8. D-Erythrose 4-phosphate + Glycerone phosphate => Sedoheptulose 1,7-bisphosphate. Sedoheptulose 1,7-bisphosphate <=> Glycerone phosphate + D-Erythrose 4-phosphate (R01829, EC 4.1.2.13). Catalysed by fructose-bisphosphate aldolase, class I: 124406431, 124406525.
9. From the product of step 7: D-Erythrose 4-phosphate + D-Fructose 6-phosphate <=> Sedoheptulose 7-phosphate + D-Glyceraldehyde 3-phosphate. Reaction R08575 (Taldo), as in step 7 of module M00004.
10. From the product of step 8: Sedoheptulose 1,7-bisphosphate => Sedoheptulose 7-phosphate. Reaction R01845. No gene is listed for this step.
11. Sedoheptulose 7-phosphate + D-Glyceraldehyde 3-phosphate <=> D-Ribose 5-phosphate + D-Xylulose 5-phosphate. Reaction R01641 (124410844), as in step 6 of module M00004.
12. D-Ribose 5-phosphate <=> D-Ribulose 5-phosphate. Reaction R01056 (Rpi, 124409055), as in step 5 of module M00004.
13. From the product of step 11: D-Xylulose 5-phosphate <=> D-Ribulose 5-phosphate. Reaction R01529 (Rpe), as in step 4 of module M00004.
14. D-Ribulose 5-phosphate => D-Ribulose 1,5-bisphosphate. Reaction R01523. No gene is listed for this step.

Photorespiration (module M00532, partly present)
1. D-Ribulose 1,5-bisphosphate => 2-Phosphoglycolate + 3-Phospho-D-glycerate. Reaction R03140. No gene is listed for this step.
2. 2-Phosphoglycolate => Glycolate. 2-Phosphoglycolate + H2O <=> Glycolate + Orthophosphate (R01334, EC 3.1.3.18). Catalysed by phosphoglycolate phosphatase: 124412192.
3. Glycolate + Oxygen <=> Glyoxylate + Hydrogen peroxide (R00475, EC 1.1.3.15). Catalysed by (S)-2-hydroxy-acid oxidase: Hao (124406029).
4. Hydrogen peroxide => Oxygen. 2 Hydrogen peroxide <=> Oxygen + 2 H2O (R00009, EC 1.11.1.6). Catalysed by catalase: Cat (124416799).
5. From the product of step 3: Glyoxylate + L-Glutamate => 2-Oxoglutarate + Glycine. Glycine + 2-Oxoglutarate <=> Glyoxylate + L-Glutamate (R00372, EC 2.6.1.44). Catalysed by alanine-glyoxylate transaminase / (R)-3-amino-2-methylpropionate-pyruvate transaminase: 124405667; alanine-glyoxylate transaminase / serine-glyoxylate transaminase / serine-pyruvate transaminase: Agxt (124410381).
- Alternative to step 5: Glyoxylate => Glycine. L-Alanine + Glyoxylate <=> Pyruvate + Glycine (R00369, EC 2.6.1.44). Catalysed by alanine-glyoxylate transaminase / (R)-3-amino-2-methylpropionate-pyruvate transaminase: 124405667; alanine-glyoxylate transaminase / serine-glyoxylate transaminase / serine-pyruvate transaminase: Agxt.
6. Glycine => L-Serine. 5,10-Methylenetetrahydrofolate + Glycine + H2O <=> Tetrahydrofolate + L-Serine (R00945, EC 2.1.2.1). Catalysed by glycine hydroxymethyltransferase: Shmt (124404090).
7. L-Serine + Glyoxylate <=> Hydroxypyruvate + Glycine (R00588, EC 2.6.1.45). Catalysed by alanine-glyoxylate transaminase / serine-glyoxylate transaminase / serine-pyruvate transaminase: Agxt.
8. Hydroxypyruvate => D-Glycerate. Reaction R01388 or R01392. No gene is listed for this step.
9. D-Glycerate => 3-Phospho-D-glycerate. Reaction R01514. No gene is listed for this step.
10. From the product of step 7: Glycine => Ammonia. Reaction R01221 (124409293, 124410043, 124412346, ppl), as in step 4 of module M00621.

Malonate semialdehyde pathway, propanoyl-CoA => acetyl-CoA (module M00013, partly present)
1. Propanoyl-CoA => Propenoyl-CoA. Electron-transferring flavoprotein + Propanoyl-CoA <=> Reduced electron-transferring flavoprotein + Propenoyl-CoA (R04432, EC 1.3.8.1). Catalysed by butyryl-CoA dehydrogenase: Arc42 (124406639). Alternatively: Propanoyl-CoA + Oxygen <=> Propenoyl-CoA + Hydrogen peroxide (R12356, EC 1.3.3.6). Catalysed by acyl-CoA oxidase: ACOX1 (124409090), Acox3 (124410552).
2. Propenoyl-CoA => 3-Hydroxypropionyl-CoA. Reaction R03045. No gene is listed for this step.
3. 3-Hydroxypropionyl-CoA => 3-Hydroxypropanoate. 3-Hydroxypropanoate + CoA <=> 3-Hydroxypropionyl-CoA + H2O (R03158, EC 3.1.2.4). Catalysed by 3-hydroxyisobutyryl-CoA hydrolase: Hibch (124407301).
4. 3-Hydroxypropanoate => 3-Oxopropanoate. 3-Hydroxypropanoate + NAD+ <=> 3-Oxopropanoate + NADH + H+ (R01608, EC 1.1.1.59). Catalysed by 3-hydroxyisobutyrate/3-hydroxypropionate dehydrogenase: 124405163.
5. 3-Oxopropanoate => Acetyl-CoA. 3-Oxopropanoate + CoA + NAD+ <=> Acetyl-CoA + CO2 + NADH + H+ (R00705, EC 1.2.1.18, 1.2.1.27). Catalysed by malonate-semialdehyde dehydrogenase (acetylating) / methylmalonate-semialdehyde dehydrogenase: 124413444. Alternatively: 3-Oxopropanoate + CoA + NADP+ <=> Acetyl-CoA + CO2 + NADPH + H+ (R00706, EC 1.2.1.18). Catalysed by malonate-semialdehyde dehydrogenase (acetylating) / methylmalonate-semialdehyde dehydrogenase: 124413444.

Serine biosynthesis, glycerate-3P => serine (module M00020, partly present)
1. 3-Phospho-D-glycerate => 3-Phosphonooxypyruvate. 3-Phospho-D-glycerate + NAD+ <=> 3-Phosphonooxypyruvate + NADH + H+ (R01513, EC 1.1.1.95). Catalysed by D-3-phosphoglycerate dehydrogenase / 2-oxoglutarate reductase: 124408673.
2. 3-Phosphonooxypyruvate => O-Phospho-L-serine. O-Phospho-L-serine + 2-Oxoglutarate <=> 3-Phosphonooxypyruvate + L-Glutamate (R04173, EC 2.6.1.52). Catalysed by phosphoserine aminotransferase: 124405629.
3. O-Phospho-L-serine => L-Serine. Reaction R00582. No gene is listed for this step.

Further reactions
- Acetoacetyl-CoA <=> Acetyl-CoA. 2 Acetyl-CoA <=> CoA + Acetoacetyl-CoA (R00238, EC 2.3.1.9). Catalysed by acetyl-CoA C-acetyltransferase: Acat2 (124411489), Acat1 (124415039).
- Pyruvate => Oxaloacetate. ATP + Pyruvate + HCO3- <=> ADP + Orthophosphate + Oxaloacetate (R00344, EC 6.4.1.1). Catalysed by pyruvate carboxylase: PCB (124413442).
- D-Glycerate => 2-Phospho-D-glycerate. D-Glycerate + ATP <=> 2-Phospho-D-glycerate + ADP (R08572, EC 2.7.1.165). Catalysed by glycerate 2-kinase: 124408266, 124413332.
- Oxaloacetate <=> L-Aspartate. L-Aspartate + 2-Oxoglutarate <=> Oxaloacetate + L-Glutamate (R00355, EC 2.6.1.1). Catalysed by aspartate aminotransferase, cytoplasmic: Got1 (124409662); aspartate aminotransferase, mitochondrial: Got2 (124404857), 124411227, 124411228.
- Pyruvate <=> L-Alanine. L-Alanine + 2-Oxoglutarate <=> Pyruvate + L-Glutamate (R00258, EC 2.6.1.2). Catalysed by alanine transaminase: 124406663.
- Acetate => Acetyl-CoA. ATP + Acetate + CoA <=> AMP + Diphosphate + Acetyl-CoA (R00235, EC 6.2.1.1). Catalysed by acetyl-CoA synthetase: AcCoAS (124404820).
- (S)-Malate <=> Pyruvate + CO2. (S)-Malate + NADP+ <=> Pyruvate + CO2 + NADPH + H+ (R00216, EC 1.1.1.40). Catalysed by malate dehydrogenase (oxaloacetate-decarboxylating)(NADP+): Men (124406942), 124406951.
- D-Ribose 5-phosphate <=> 5-Phospho-alpha-D-ribose 1-diphosphate. ATP + D-Ribose 5-phosphate <=> AMP + 5-Phospho-alpha-D-ribose 1-diphosphate (R01049, EC 2.7.6.1). Catalysed by ribose-phosphate pyrophosphokinase: Prps (124404994).
- 2-Oxoglutarate <=> L-Glutamate. L-Glutamate + NADP+ + H2O <=> 2-Oxoglutarate + Ammonia + NADPH + H+ (R00248, EC 1.4.1.3). Catalysed by glutamate dehydrogenase (NAD(P)+): Gdh (124408273).
- Pyruvate => Acetyl-CoA. Pyruvate + CoA + NAD+ <=> Acetyl-CoA + CO2 + NADH + H+ (R00209, EC 1.2.1.104). Catalysed by pyruvate dehydrogenase E1 component subunit alpha: 124407992; pyruvate dehydrogenase E1 component subunit beta: Pdhb (124411701); dihydrolipoyl dehydrogenase: 124410043; pyruvate dehydrogenase E2 component (dihydrolipoyllysine-residue acetyltransferase): 124412427, muc (124412889).
- Butanoyl-CoA => Crotonoyl-CoA. Butanoyl-CoA + FAD <=> FADH2 + Crotonoyl-CoA (R01175, EC 1.3.3.6, 1.3.8.1). Catalysed by acyl-CoA oxidase: ACOX1, Acox3; butyryl-CoA dehydrogenase: Arc42.
- 2-Oxoglutarate => Succinyl-CoA. 2-Oxoglutarate + CoA + NAD+ <=> Succinyl-CoA + CO2 + NADH + H+ (R08549, EC 1.2.1.105). Catalysed by 2-oxoglutarate dehydrogenase E1 component: 124405277, Nc73EF; dihydrolipoyl dehydrogenase: 124410043; 2-oxoglutarate dehydrogenase E2 component (dihydrolipoamide succinyltransferase): 124414016.
- alpha-D-Glucose 6-phosphate <=> beta-D-Fructose 6-phosphate (R02740, EC 5.3.1.9). Catalysed by glucose-6-phosphate isomerase: Pgi.
- L-Serine => Ammonia + Pyruvate. L-Serine <=> Pyruvate + Ammonia (R00220, EC 4.3.1.19). Catalysed by threonine dehydratase: Srr (124408096).
- Formaldehyde => Formate. S-Formylglutathione + H2O <=> Formate + Glutathione (R00527, EC 3.1.2.12). Catalysed by S-formylglutathione hydrolase: 124409991.
- Formaldehyde => Formate. S-(Hydroxymethyl)glutathione + NAD+ <=> S-Formylglutathione + NADH + H+ (R06983, EC 1.1.1.284). Catalysed by S-(hydroxymethyl)glutathione dehydrogenase / alcohol dehydrogenase: Fdh (124408113).
- D-Glucono-1,5-lactone => D-Gluconic acid. D-Glucono-1,5-lactone + H2O <=> D-Gluconic acid (R01519, EC 3.1.1.17). Catalysed by gluconolactonase: 124408769, 124409297.

Modules complete in this genome
- Citrate cycle, first carbon oxidation, oxaloacetate => 2-oxoglutarate (M00010)
- Citrate cycle, second carbon oxidation, 2-oxoglutarate => oxaloacetate (M00011)
- Glycolysis, core module involving three-carbon compounds (M00002)
- Pentose phosphate pathway (Pentose phosphate cycle) (M00004)
- PRPP biosynthesis, ribose-5P => PRPP (M00005)
- Pentose phosphate pathway, oxidative phase, glucose-6P => ribulose-5P (M00006)
- Glycolysis (Embden-Meyerhof pathway), glucose => pyruvate (M00001)
- Pentose phosphate pathway, non-oxidative phase, fructose-6P => ribose-5P (M00007)
- Citrate cycle (TCA cycle, Krebs cycle) (M00009)
- Glycine cleavage system (M00621)
- Pyruvate oxidation, pyruvate => acetyl-CoA (M00307)
